Path2Models BMID000000141323: Reactions with no subsystem (part 4 of 4)
Organism: Streptococcus pasteurianus (strain ATCC 43144 / JCM 5346 / CDC 1723-81)
551 reactions and 351 genes.

- H(+) + N-acetylglucosamine--N-acetylmuramyl-(pentapeptide) pyrophosphoryl-decaprenol + UDP <=> N-acetylmuramoyl-pentapeptide-diphospho-decaprenol + UDP-N-acetyl-alpha-D-glucosamine(2-) in the intracellular. MNXR62270_i (EC 2.4.1.227), encoded by MetaCyc_GJYA_536_MONOMER.
- UDP-N-acetylmuramoyl-L-alanyl-D-glutamyl-6-carboxy-L-lysyl-D-alanyl-D-alanine + trans,octacis-decaprenyl phosphate <=> N-acetylmuramoyl-pentapeptide-diphospho-decaprenol + UMP(2-) in the intracellular. MNXR62269_i (EC 2.7.8.-), encoded by MetaCyc_GJYA_420_MONOMER.
- UMP(2-) + H2O <=> uridine + phosphate in the intracellular. RXN-14025, encoded by MetaCyc_GJYA_504_MONOMER.
- UDP-N-acetyl-alpha-D-glucosamine(2-) + ditrans,octacis-undecaprenyl phosphate <=> N-acetyl-D-glucosaminyldiphospho-ditrans,octacis-undecaprenol + UMP(2-) in the intracellular. UDP-N-acetyl-D-glucosamine:undecaprenyl-phosphate N-acetyl-D-glucosamine phosphotransferase (EC 2.7.8.33), encoded by MetaCyc_GJYA_314_MONOMER. KEGG R08856.
- H(+) + 2 H(+) + UMP(2-) + 2 phosphate <=> UTP (3-) + 2 H2O in the intracellular. MNXR14429_i (EC 3.1.3.2, 3.6.1.29, 3.6.1.5), no gene assigned.
- H2O + an oxidized flavodoxin + dUTP(3-) <=> UTP (3-) + a reduced flavodoxin in the intracellular. MNXR24364_i, no gene assigned.
- H2O + dCTP(3-) + an oxidized flavodoxin <=> a reduced flavodoxin + CTP(3-) in the intracellular. MNXR24363_i, no gene assigned.
- H2O + dATP + an oxidized flavodoxin <=> ATP + a reduced flavodoxin in the intracellular. MNXR24365_i, no gene assigned.
- H2O + dGTP(3-) + an oxidized flavodoxin <=> a reduced flavodoxin + GTP in the intracellular. MNXR24366_i, no gene assigned.
- 2 H2O + CTP(3-) <=> H(+) + 2 H(+) + CMP + 2 phosphate in the intracellular. MNXR9881_i (EC 3.6.1.5), no gene assigned.
- UDP-N-acetylmuramoyl-L-alanyl-gamma-D-glutamyl-L-lysyl-D-alanyl-D-alanine(3-) + Ala-tRNA(Ala) <=> UDP-N-acetylmuramoyl-L-alanyl-gamma-D-glutamyl-N(6)-(L-alanyl)-L-lysyl-D-alanyl-D-alaninate + tRNA(Ala) in the intracellular. MNXR61514_i (EC 2.3.2.10), encoded by MetaCyc_GJYA_1474_MONOMER.
- 2 H(+) + UDP-N-acetylmuramoyl-L-alanyl-D-glutamyl-N6-(L-alanyl-L-seryl)-L-lysyl-D-alanyl-D-alanine + tRNA(Ser) <=> UDP-N-acetylmuramoyl-L-alanyl-gamma-D-glutamyl-N(6)-(L-alanyl)-L-lysyl-D-alanyl-D-alaninate + L-seryl-tRNA(Ser) in the intracellular. MNXR62351_i (EC 2.3.2.-), no gene assigned.
- H(+) + UDP-N-acetylmuramoyl-L-alanyl-gamma-D-glutamyl-L-lysyl-D-alanyl-D-alanine(3-) + ADP + phosphate <=> ATP + D-alanyl-D-alanine + UDP-N-acetylmuramoyl-L-alanyl-D-gamma-glutamyl-L-lysine(3-) in the intracellular. MNXR26369_i (EC 6.3.2.10), encoded by MetaCyc_GJYA_592_MONOMER.
- D-alanine zwitterion + a N-acetylglucosamine--N-acetylmuramyl-(tetrapeptide) pyrophosphoryl-undecaprenol <=> a lipid II + H2O in the intracellular. MNXR19851_i (EC 3.4.16.4), encoded by MetaCyc_GJYA_276_MONOMER or MetaCyc_GJYA_320_MONOMER.
- 4 H2O + 2 a peptidoglycan dimer (mycobacteria) <=> H(+) + a peptidoglycan with D,D cross-links (mycobacteria) + 4 D-alanine zwitterion + ω, mono-trans,octa-cis-decaprenyl diphosphate in the intracellular. MNXR21182_i, encoded by MetaCyc_GJYA_161_MONOMER.
- H(+) + ω, mono-trans,octa-cis-decaprenyl diphosphate + a peptidoglycan dimer (mycobacteria) <=> 2 N-acetylglucosamine--N-acetylmuramyl-(pentapeptide) pyrophosphoryl-decaprenol in the intracellular. MNXR21372_i (EC 2.4.1.-), encoded by MetaCyc_GJYA_161_MONOMER.
- 4 H2O + 2 a peptidoglycan dimer (mycobacteria) <=> H(+) + a peptidoglycan with L,D cross-links (mycobacteria) + 4 D-alanine zwitterion + ω, mono-trans,octa-cis-decaprenyl diphosphate in the intracellular. MNXR21181_i, no gene assigned.
- H(+) + a peptidoglycan dimer (meso-diaminopimelate containing) + Undecaprenyl diphosphate <=> 2 N-acetylmuramoyl-L-alanyl-D-glutamyl-meso-2,6-diaminopimelyl-D-alanyl-D-alanine-diphosphoundecaprenyl-N-acetylglucosamine in the intracellular. MNXR63920_i (EC 2.4.1.129), encoded by MetaCyc_GJYA_419_MONOMER.
- a tetrahydrofolate-glutamate + ATP + L-glutamate <=> a tetrahydrofolate-glutamate + ADP + phosphate in the intracellular. MNXR37108_i (EC 6.3.2.17), encoded by MetaCyc_GJYA_1154_MONOMER or MetaCyc_GJYA_1340_MONOMER.
- 5,10-methenyl-tetrahydropteroyl-[γ-Glu](n) + H2O <=> an N10-formyl-tetrahydrofolate in the intracellular. MNXR22733_i (EC 3.5.4.9), encoded by MetaCyc_GJYA_557_MONOMER.
- 4-fluoro-L-threonine zwitterion + acetaldehyde <=> L-threonine zwitterion + fluoroacetaldehyde in the intracellular. fluoroacetaldehyde:L-threonine aldehydetransferase (EC 2.2.1.8), no gene assigned. KEGG R07247.
- H2O + cis-aconitate(3-) <=> D-threo-isocitrate(3-) in the intracellular. MNXR444_i (EC 4.2.1.3), encoded by MetaCyc_GJYA_645_MONOMER.
- citrate <=> D-threo-isocitrate(3-) in the intracellular. RXN-14047, encoded by MetaCyc_GJYA_645_MONOMER.
- H(+) + NADPH + 2,5-didehydro-D-gluconate <=> NADP(+) + 2-dehydro-D-gluconate in the intracellular. 2-dehydro-D-gluconate:NADP+ 2-oxidoreductase (EC 1.1.1.274), encoded by MetaCyc_GJYA_1250_MONOMER or MetaCyc_GJYA_636_MONOMER. KEGG R05823.
- H(+) + isobutyryl-CoA + FAD <=> H(+) + FADH2 + methylacrylyl-CoA in the intracellular. MNXR62024_i (EC 1.3.8.-), no gene assigned.
- H2O + methylacrylyl-CoA <=> 3-hydroxy-2-methylpropanoyl-CoA(4-) in the intracellular. MNXR62029_i (EC 4.2.1.17), encoded by MetaCyc_GJYA_336_MONOMER.
- H(+) + CoA + 3-hydroxy-2-isobutyrate <=> 3-hydroxy-2-methylpropanoyl-CoA(4-) + H2O in the intracellular. 3-Hydroxy-2-methylpropanoyl-CoA hydrolase (EC 3.1.2.4), encoded by MetaCyc_GJYA_336_MONOMER. KEGG R03352.
- an oxidized electron-transfer flavoprotein + 2-methylbutanoyl-CoA <=> a reduced electron-transfer flavoprotein + 2-methylbut-2-enoyl-CoA in the intracellular. MNXR36760_i (EC 1.3.8.5), no gene assigned.
- keto-D-fructuronate <=> D-glucuronate in the intracellular. MNXR61965_i (EC 5.3.1.12), encoded by MetaCyc_GJYA_1026_MONOMER.
- a DNA containing 6-O-methylguanine + peptidyl-cysteine <=> DNA (without 6-O-methylguanine) + a protein-S-methyl-L-cysteine in the intracellular. MNXR61487_i (EC 2.1.1.63), encoded by MetaCyc_GJYA_1622_MONOMER.
- 2 H(+) + 2 superoxide <=> hydrogen peroxide + dioxygen in the intracellular. superoxide:superoxide oxidoreductase (EC 1.15.1.1), encoded by MetaCyc_GJYA_607_MONOMER. KEGG R00275.
- 2 Fe(2+) + 2 dioxygen <=> 2 Fe(3+) + 2 superoxide in the intracellular. MNXR22215_i, no gene assigned.
- H(+) + Fe(2+) + hydrogen peroxide <=> Fe(3+) + H2O + hydroxyl in the intracellular. MNXR62621_i, no gene assigned.
- H(+) + 8-oxo-GTP <=> GTP + hydroxyl in the intracellular. MNXR62371_i, no gene assigned.
- H(+) + 8-oxo-dGTP <=> dGTP(3-) + hydroxyl in the intracellular. MNXR62372_i, no gene assigned.
- succinate(2-) + a menaquinone <=> a menaquinol + fumarate(2-) in the intracellular. MNXR52112_i (EC 1.3.5.4), encoded by MetaCyc_GJYA_1838_MONOMER.
- protoporphyrinogen(2-) + 3 a menaquinone <=> 3 a menaquinol + Protoporphyrin in the intracellular. MNXR63934_i (EC 1.3.5.3), no gene assigned.
- L-canavanine + fumarate(2-) <=> canavaninosuccinate in the intracellular. MNXR22505_i (EC 4.3.2.1), encoded by MetaCyc_GJYA_1943_MONOMER.
- pyruvate + N-acetyl-alpha-D-mannosamine <=> N-acetylneuraminate in the intracellular. MNXR61854_i (EC 4.1.3.3), encoded by MetaCyc_GJYA_1981_MONOMER.
- pyruvate + an electron-transfer-related quinol <=> an electron-transfer-related quinone + (R)-lactate in the intracellular. MNXR49244_i (EC 1.1.5.-), no gene assigned.
- isocitrate(3-) <=> citrate in the intracellular. citrate hydroxymutase (EC 4.2.1.3), encoded by SGPB_0582. KEGG R01324.
- (2S)-2-isopropylmalate(2-) <=> (2R,3S)-3-isopropylmalate(2-) in the intracellular. 3-isopropylmalate dehydratase (EC 4.2.1.33), encoded by SGPB_0632 or SGPB_0633. KEGG R10170.
- DNA combined with exogenous DNA to form a recombinational junction <=> resolution of recombinational junction formation of two intact strands in the intracellular. MNXR19655_i (EC 3.1.22.4), encoded by MetaCyc_GJYA_2020_MONOMER.
- 5S rRNA precursor + 2 H2O <=> a mature 5S-rRNA + 2 oligonucleotide in the intracellular. MNXR61658_i (EC 3.1.26.8), encoded by MetaCyc_GJYA_1909_MONOMER.
- beta-lactam + H2O <=> a substituted β-amino acid in the intracellular. beta-Lactamhydrolase (EC 3.5.2.6), encoded by MetaCyc_GJYA_14_MONOMER or MetaCyc_GJYA_1858_MONOMER. KEGG R03743.
- a cis-Δ3-decenoyl-[acp] <=> a trans-Δ2-decenoyl-[acp] in the intracellular. MNXR20037_i (EC 5.3.3.14), no gene assigned.
- D-galacturonate <=> D-tagaturonate in the intracellular. MNXR2850_i (EC 5.3.1.12), encoded by MetaCyc_GJYA_1026_MONOMER.
- H2O + a glycopeptide-D-mannosyl-N4-(N-acetyl-D-glucosaminyl)2-asparagine <=> a glycopeptide-D-mannosyl-N4-N-acetyl-D-glucosamine + N-acetyl-D-glucosamine-asparagine in the intracellular. MNXR61732_i (EC 3.2.1.96), encoded by MetaCyc_GJYA_1593_MONOMER.
- (6S)-5,6,7,8-tetrahydrofolate + N-formylmethionyl-tRNA(fMet) <=> 10-formyltetrahydrofolate(2-) + L-methionyl-tRNA(fMet) in the intracellular. MNXR62026_i (EC 2.1.2.9), encoded by MetaCyc_GJYA_443_MONOMER.
- H2O + an N-acetyl-D-galactosalaminyl-[glycoprotein] <=> Polysaccharide + N-acetyl-beta-D-galactosamine in the intracellular. MNXR62415_i (EC 3.2.1.52), encoded by MetaCyc_GJYA_1020_MONOMER or MetaCyc_GJYA_1021_MONOMER.
- H2O + bleomycin <=> a deamido-bleomycin in the intracellular. MNXR61793_i (EC 3.4.22.40), encoded by MetaCyc_GJYA_430_MONOMER.
- an N-acetyl-β-D-hexosaminide + H2O <=> an N-acetyl-β-D-hexosamine + A in the intracellular. MNXR61712_i (EC 3.2.1.52), encoded by MetaCyc_GJYA_1020_MONOMER or MetaCyc_GJYA_1021_MONOMER.
- A + alpha-L-rhamnopyranose <=> an α L-rhamnoside + H2O in the intracellular. MNXR61707_i (EC 3.2.1.40), encoded by MetaCyc_GJYA_1830_MONOMER.
- A + alpha-D-mannose <=> H2O + alpha-D-mannoside in the intracellular. MNXR61702_i (EC 3.2.1.24), encoded by MetaCyc_GJYA_891_MONOMER or MetaCyc_GJYA_1598_MONOMER.
- A + alpha-D-galactose <=> H2O + alpha-D-galactoside in the intracellular. MNXR62547_i (EC 3.2.1.22), encoded by MetaCyc_GJYA_192_MONOMER or MetaCyc_GJYA_216_MONOMER or MetaCyc_GJYA_1564_MONOMER.
- H2O + 6-phosphonato-beta-D-glucosyl-(1->4)-D-glucose(2-) <=> beta-D-glucose + beta-D-glucose 6-phosphate(2-) in the intracellular. MNXR61839_i (EC 3.2.1.86), encoded by MetaCyc_GJYA_931_MONOMER or MetaCyc_GJYA_1121_MONOMER or MetaCyc_GJYA_1125_MONOMER or MetaCyc_GJYA_1136_MONOMER or MetaCyc_GJYA_1398_MONOMER or MetaCyc_GJYA_1547_MONOMER or MetaCyc_GJYA_1559_MONOMER or MetaCyc_GJYA_1851_MONOMER.
- H2O + alpha-lactose <=> beta-D-glucose + beta-D-galactose in the intracellular. MNXR61892_i (EC 3.2.1.108, 3.2.1.23), encoded by MetaCyc_GJYA_395_MONOMER.
- H2O + 3'-ketolactose <=> beta-D-glucose + 3-keto-beta-D-galactose in the intracellular. 3-Ketolactose galactohydrolase (EC 3.2.1.23), encoded by MetaCyc_GJYA_395_MONOMER. KEGG R04783, R06144.
- H2O + linustatin <=> beta-D-glucose + linamarin in the intracellular. MNXR63103_i (EC 3.2.1.21), encoded by MetaCyc_GJYA_183_MONOMER or MetaCyc_GJYA_1591_MONOMER.
- H2O + (R)-4-hydroxymandelonitrile beta-D-glucoside <=> beta-D-glucose + hydrogen cyanide + 4-hydroxybenzaldehyde in the intracellular. MNXR63102_i (EC 3.2.1.21), encoded by MetaCyc_GJYA_183_MONOMER or MetaCyc_GJYA_1591_MONOMER.
- H2O + alpha,alpha-trehalose 6-phosphate(2-) <=> beta-D-glucose + beta-D-glucose 6-phosphate(2-) in the intracellular. MNXR24841_i (EC 3.2.1.93), encoded by MetaCyc_GJYA_2008_MONOMER.
- 2 beta-D-glucose <=> beta-cellobiose + H2O in the intracellular. cellobiose glucohydrolase (EC 3.2.1.108, 3.2.1.21, 3.2.1.74), encoded by MetaCyc_GJYA_183_MONOMER or MetaCyc_GJYA_1591_MONOMER. KEGG R06092.
- beta-D-glucose + a non glucosylated glucose acceptor <=> beta-D-glucoside + H2O in the intracellular. MNXR49061_i (EC 3.2.1.21), encoded by MetaCyc_GJYA_183_MONOMER or MetaCyc_GJYA_1591_MONOMER.
- H2O + cis-beta-D-glucosyl-2-hydroxycinnamate <=> beta-D-glucose + cis-2-coumarate in the intracellular. MNXR23025_i (EC 3.2.1.21), encoded by MetaCyc_GJYA_183_MONOMER or MetaCyc_GJYA_1591_MONOMER.
- H2O + neolinustatin <=> beta-D-glucose + lotaustralin in the intracellular. MNXR63104_i (EC 3.2.1.21), encoded by MetaCyc_GJYA_183_MONOMER or MetaCyc_GJYA_1591_MONOMER.
- H2O + beta-melibiose <=> beta-D-glucose + alpha-D-galactose in the intracellular. MNXR20123_i (EC 3.2.1.22), encoded by MetaCyc_GJYA_192_MONOMER or MetaCyc_GJYA_216_MONOMER or MetaCyc_GJYA_1564_MONOMER.
- H(+) + alpha-D-galactose 1-phosphate(2-) + ADP <=> ATP + alpha-D-galactose in the intracellular. MNXR20373_i (EC 2.7.1.6), encoded by MetaCyc_GJYA_223_MONOMER.
- beta-D-galactose <=> alpha-D-galactose in the intracellular. MNXR8754_i (EC 5.1.3.3, 5.1.3.-), encoded by MetaCyc_GJYA_209_MONOMER or MetaCyc_GJYA_167_MONOMER.
- stachyose + H2O <=> alpha-D-galactose + raffinose in the intracellular. MNXR21524_i (EC 3.2.1.22), encoded by MetaCyc_GJYA_192_MONOMER or MetaCyc_GJYA_216_MONOMER or MetaCyc_GJYA_1564_MONOMER.
- H2O + methyl β-D-glucoside 6-phosphate <=> methanol + beta-D-glucose 6-phosphate(2-) in the intracellular. MNXR63976_i (EC 3.2.1.86), encoded by MetaCyc_GJYA_931_MONOMER or MetaCyc_GJYA_1121_MONOMER or MetaCyc_GJYA_1125_MONOMER or MetaCyc_GJYA_1136_MONOMER or MetaCyc_GJYA_1398_MONOMER or MetaCyc_GJYA_1547_MONOMER or MetaCyc_GJYA_1559_MONOMER or MetaCyc_GJYA_1851_MONOMER.
- beta-D-fructofuranose + beta-D-glucose 6-phosphate(2-) <=> sucrose 6(F)-phosphate(2-) + H2O in the intracellular. MNXR19759_i (EC 3.2.1.26), encoded by MetaCyc_GJYA_297_MONOMER or MetaCyc_GJYA_1698_MONOMER or MetaCyc_GJYA_1794_MONOMER.
- H(+) + methanol + salicylate <=> methyl salicylate + H2O in the intracellular. MNXR24752_i (EC 3.1.1.1), encoded by MetaCyc_GJYA_731_MONOMER or MetaCyc_GJYA_2037_MONOMER or MetaCyc_GJYA_1141_MONOMER.
- H2O + methyl (-)-jasmonate <=> H(+) + methanol + jasmonate in the intracellular. MNXR62209_i (EC 3.1.1.1), encoded by MetaCyc_GJYA_731_MONOMER or MetaCyc_GJYA_2037_MONOMER or MetaCyc_GJYA_1141_MONOMER.
- H(+) + methanol + indole-3-acetate <=> methyl indole-3-acetate + H2O in the intracellular. MNXR21002_i (EC 3.1.1.1), encoded by MetaCyc_GJYA_731_MONOMER or MetaCyc_GJYA_2037_MONOMER or MetaCyc_GJYA_1141_MONOMER.
- H2O + XXLG xyloglucan oligosaccharide <=> beta-D-galactose + XXXG xyloglucan oligosaccharide in the intracellular. MNXR22116_i (EC 3.2.1.23), encoded by MetaCyc_GJYA_395_MONOMER.
- H2O + a beta-D-galactoside <=> beta-D-galactose + a non galactosylated galactose acceptor in the intracellular. MNXR61701_i (EC 3.2.1.23), encoded by MetaCyc_GJYA_395_MONOMER.
- 2 H2O + XLLG xyloglucan oligosaccharide <=> 2 beta-D-galactose + XXXG xyloglucan oligosaccharide in the intracellular. MNXR22118_i (EC 3.2.1.23), encoded by MetaCyc_GJYA_395_MONOMER.
- H2O + XLXG xyloglucan oligosaccharide <=> beta-D-galactose + XXXG xyloglucan oligosaccharide in the intracellular. MNXR22117_i (EC 3.2.1.23), encoded by MetaCyc_GJYA_395_MONOMER.
- double-stranded DNA <=> a 5'-phosphooligonucleotide in the intracellular. MNXR63859_i (EC 3.1.11.5), encoded by MetaCyc_GJYA_1845_MONOMER.
- single-stranded DNA <=> a short RNA Segment in the intracellular. MNXR63873_i (EC 2.7.7.-), encoded by MetaCyc_GJYA_1188_MONOMER or MetaCyc_GJYA_1373_MONOMER.
- starch + H2O <=> a large-branched glucan in the intracellular. MNXR22478_i (EC 3.2.1.1), encoded by MetaCyc_GJYA_972_MONOMER.
- H2O + 1D-myo-inositol (2) monophosphate <=> myo-inositol + phosphate in the intracellular. MNXR63326_i, no gene assigned.
- H2O + myo-inositol monophosphate <=> myo-inositol + phosphate in the intracellular. MNXR37344_i (EC 3.1.3.25), encoded by MetaCyc_GJYA_1083_MONOMER.
- H2O + 1D-myo-inositol 6-phosphate(2-) <=> myo-inositol + phosphate in the intracellular. MNXR58022_i (EC 3.1.3.25), no gene assigned.
- myo-inositol + phosphate <=> 1D-myo-inositol (5)-monophosphate + H2O in the intracellular. MNXR62244_i (EC 3.1.3.25), no gene assigned.
- an insertion sequence element IS30 <=> an insertion sequence IS30 with integrated transposon in the intracellular. MNXR24206_i (EC 2.7.7.-), encoded by MetaCyc_GJYA_1277_MONOMER.
- a prolipoprotein + H2O <=> a cleaved lipoprotein signal peptide + lipoprotein in the intracellular. MNXR61799_i (EC 3.4.23.36), encoded by MetaCyc_GJYA_527_MONOMER or MetaCyc_GJYA_1632_MONOMER or MetaCyc_GJYA_1330_MONOMER.
- H(+) + guanosine 3',5'-bis(diphosphate) + AMP <=> ATP + GDP(2-) in the intracellular. MNXR55552_i (EC 2.7.6.5), encoded by MetaCyc_GJYA_1253_MONOMER or MetaCyc_GJYA_197_MONOMER or MetaCyc_GJYA_943_MONOMER.
- H2O + dGDP + an oxidized NrdH glutaredoxin-like protein <=> GDP(2-) + a reduced NrdH glutaredoxin-like protein in the intracellular. MNXR63988_i (EC 1.17.4.-), no gene assigned.
- CDP + an oxidized NrdH glutaredoxin-like protein <=> H2O + dCDP + a reduced NrdH glutaredoxin-like protein in the intracellular. MNXR62119_i (EC 1.17.4.-), no gene assigned.
- UDP + a reduced NrdH glutaredoxin-like protein <=> H2O + dUDP + an oxidized NrdH glutaredoxin-like protein in the intracellular. MNXR63986_i (EC 1.17.4.-), no gene assigned.
- H2O + dADP + an oxidized NrdH glutaredoxin-like protein <=> ADP + a reduced NrdH glutaredoxin-like protein in the intracellular. MNXR63987_i (EC 1.17.4.-), no gene assigned.
- cellodextrin <=> cellulose + H2O in the intracellular. MNXR49662_i (EC 3.2.1.4), encoded by MetaCyc_GJYA_952_MONOMER.
- H(+) + ADP + a protein-L-tyrosine phosphate <=> ATP + a [protein]-L-tyrosine in the intracellular. MNXR19561_i (EC 2.7.10.1, 2.7.10.2), encoded by MetaCyc_GJYA_875_MONOMER.
- H2O + a protein-L-tyrosine phosphate <=> a [protein]-L-tyrosine + phosphate in the intracellular. MNXR20666_i (EC 3.1.3.48), encoded by MetaCyc_GJYA_61_MONOMER or MetaCyc_GJYA_873_MONOMER.
- a purine 2'-deoxyribonucleoside: + phosphate <=> purine nucleobase + 2-deoxy-alpha-D-ribose 1-phosphate(2-) in the intracellular. RXN-14029, encoded by MetaCyc_GJYA_866_MONOMER or MetaCyc_GJYA_869_MONOMER.
- purine ribonucleoside + phosphate <=> alpha-D-ribose 1-phosphate(2-) + purine nucleobase in the intracellular. MNXR37237_i (EC 2.4.2.1), encoded by MetaCyc_GJYA_866_MONOMER or MetaCyc_GJYA_869_MONOMER.
- purine ribonucleoside + arsenate(2-) <=> ribose-1-arsenate + purine nucleobase in the intracellular. MNXR37677_i (EC 2.4.2.1), encoded by MetaCyc_GJYA_866_MONOMER or MetaCyc_GJYA_869_MONOMER.
- glycolaldehyde + 2-amino-6-(hydroxymethyl)-7,8-dihydropteridin-4-ol <=> 7,8-dihydromonapterin in the intracellular. MNXR62226_i (EC 4.1.2.25), encoded by MetaCyc_GJYA_1151_MONOMER.
- H(+) + N-acetyl-D-glucosamine 6-phosphate + ADP <=> N-acetyl-beta-D-glucosamine + ATP in the intracellular. MNXR20567_i (EC 2.7.1.59), no gene assigned.
- N-acetyl-beta-D-glucosamine + 1,6-anhydro-N-acetyl-beta-muramate <=> N-acetyl-β-D-glucosamine(anhydrous)-N-acetylmuramate + H2O in the intracellular. MNXR63890_i (EC 3.2.1.52), encoded by MetaCyc_GJYA_1020_MONOMER or MetaCyc_GJYA_1021_MONOMER.
- GlcNAc-1,6-anhMurNAc-L-Ala-γ-D-Glu-DAP-D-Ala + H2O <=> N-acetyl-β-D-glucosamine(anhydrous)-N-acetylmuramate + L-alanyl-gamma-D-glutamyl-meso-diaminopimelate-D-alanine in the intracellular. MNXR24228_i (EC 3.5.1.28), encoded by MetaCyc_GJYA_674_MONOMER or MetaCyc_GJYA_277_MONOMER or MetaCyc_GJYA_1483_MONOMER.
- CMP + H2O <=> cytidine + phosphate in the intracellular. RXN-14026, encoded by MetaCyc_GJYA_504_MONOMER.
- H2O + 4-coumaroyl-CoA <=> 3-(4-hydroxyphenyl)-3-hydroxy-propionyl-CoA in the intracellular. MNXR21330_i (EC 4.2.1.17), encoded by MetaCyc_GJYA_336_MONOMER.
- H2O + a trans-2-enoyl-CoA <=> a (3S)-3-hydroxyacyl-CoA in the intracellular. MNXR20333_i (EC 4.2.1.17, 4.2.1.74), encoded by MetaCyc_GJYA_336_MONOMER.
- a cis-2-enoyl-CoA + H2O <=> a (3R)-3-hydroxyacyl-CoA in the intracellular. MNXR22956_i (EC 4.2.1.17), encoded by MetaCyc_GJYA_336_MONOMER.
- beta-D-fructofuranose 6-phosphate(2-) <=> D-allulose-6-phosphate in the intracellular. MNXR37936_i (EC 5.1.3.-), encoded by MetaCyc_GJYA_409_MONOMER.
- D-allose-6-phosphate <=> D-allulose-6-phosphate in the intracellular. MNXR24157_i (EC 5.3.1.-), encoded by MetaCyc_GJYA_203_MONOMER.
- a tRNA pseudouridine38-40 <=> a tRNA uridine38-40 in the intracellular. MNXR48354_i (EC 5.4.99.12), encoded by MetaCyc_GJYA_159_MONOMER or MetaCyc_GJYA_282_MONOMER or MetaCyc_GJYA_612_MONOMER or MetaCyc_GJYA_945_MONOMER or MetaCyc_GJYA_1087_MONOMER or MetaCyc_GJYA_1329_MONOMER or MetaCyc_GJYA_1396_MONOMER or MetaCyc_GJYA_1674_MONOMER.
- H2O + 7H-purine <=> 2 H(+) + 8-hydroxypurine in the intracellular. MNXR23438_i, no gene assigned.
- H2O + 8-hydroxypurine <=> 6,8-dihydroxypurine in the intracellular. MNXR23439_i, no gene assigned.
- H2O + hypoxanthine <=> 6,8-dihydroxypurine in the intracellular. MNXR23436_i, no gene assigned.
- H2O + 6,8-dihydroxypurine <=> 4 H(+) + urate in the intracellular. MNXR63612_i, no gene assigned.
- N-acyl-D-glucosamine 6-phosphate <=> an N-acyl-D-mannosamine 6-phosphate in the intracellular. MNXR36979_i (EC 5.1.3.9), encoded by MetaCyc_GJYA_802_MONOMER.
- H2O + a plant arabinogalactan type I <=> a galactotetraose in the intracellular. MNXR61729_i (EC 3.2.1.89), encoded by MetaCyc_GJYA_214_MONOMER.
- H2O + a tRNA precursor <=> mature tRNA + a single-stranded oligoribonucleotide in the intracellular. MNXR61653_i (EC 3.1.26.11), encoded by MetaCyc_GJYA_736_MONOMER.
- H(+) + D-allose-6-phosphate + ADP <=> ATP + beta-D-allose in the intracellular. MNXR61867_i (EC 2.7.1.55), encoded by MetaCyc_GJYA_530_MONOMER.
- peptidylproline (ω = 180) <=> peptidylproline (ω = 0) in the intracellular. MNXR49336_i (EC 5.2.1.8), encoded by MetaCyc_GJYA_450_MONOMER or MetaCyc_GJYA_618_MONOMER or MetaCyc_GJYA_1587_MONOMER.
- H2O + N-substituted aminoacyl-tRNA <=> an N-substituted amino acid + polynucleotide in the intracellular. MNXR61873_i (EC 3.1.1.29), encoded by MetaCyc_GJYA_6_MONOMER.
- polynucleotide <=> tRNA containing 5,6-dihydrouridine in the intracellular. MNXR63853_i, encoded by MetaCyc_GJYA_1998_MONOMER.
- a DNA containing a apyrimidinic site <=> a damaged DNA pyrimidine in the intracellular. MNXR24138_i (EC 4.2.99.18), encoded by MetaCyc_GJYA_752_MONOMER or MetaCyc_GJYA_1571_MONOMER.
- a 3'-terminal unsaturated sugar + a 5'-phosphopolynucleotide <=> a DNA containing abasic site in the intracellular. MNXR20028_i (EC 4.2.99.18), encoded by MetaCyc_GJYA_1228_MONOMER or MetaCyc_GJYA_752_MONOMER or MetaCyc_GJYA_1571_MONOMER.
- D-arabinose 5-phosphate <=> D-ribulose 5-phosphate(2-) in the intracellular. D-arabinose-5-phosphate aldose-ketose-isomerase (EC 5.3.1.13), encoded by MetaCyc_GJYA_1982_MONOMER. KEGG R01530.
- H(+) + a 3-D-glucosyl-1,2-diacylglycerol + UDP <=> UDP-D-glucose(2-) + 1,2-diacyl-sn-glycerol in the intracellular. MNXR61542_i (EC 2.4.1.157), encoded by MetaCyc_GJYA_1533_MONOMER.
- H2O + S-(2-hydroxyacyl)glutathione <=> glutathione + 2-hydroxy carboxylate in the intracellular. S-(2-Hydroxyacyl)glutathione hydrolase (EC 3.1.2.6), encoded by MetaCyc_GJYA_1462_MONOMER. KEGG R04090.
- 2 glutathione + an oxidized glutaredoxin <=> glutathione disulfide(2-) + a reduced glutaredoxin in the intracellular. MNXR20655_i (EC 1.8.4.-), no gene assigned.
- H2O + arsenite(1-) + an oxidized glutaredoxin <=> a reduced glutaredoxin + arsenate(2-) in the intracellular. MNXR24028_i (EC 1.20.4.1), encoded by MetaCyc_GJYA_1085_MONOMER.
- ATP + double-stranded DNA <=> a negatively supercoiled DNA + ADP + phosphate in the intracellular. MNXR61838_i (EC 5.99.1.3), encoded by MetaCyc_GJYA_905_MONOMER or MetaCyc_GJYA_906_MONOMER or MetaCyc_GJYA_1054_MONOMER or MetaCyc_GJYA_1445_MONOMER.
- a negatively supercoiled DNA <=> a relaxed DNA in the intracellular. MNXR20040_i (EC 5.99.1.2), encoded by MetaCyc_GJYA_905_MONOMER or MetaCyc_GJYA_906_MONOMER or MetaCyc_GJYA_1308_MONOMER.
- H2O + benzyl-6-hydroxy-2-cyclohexene-on-oyl <=> H(+) + benzyl alcohol + 6-hydroxy-2-cyclohexen-one-carboxylate in the intracellular. MNXR22022_i (EC 3.1.1.1), encoded by MetaCyc_GJYA_731_MONOMER or MetaCyc_GJYA_2037_MONOMER or MetaCyc_GJYA_1141_MONOMER.
- H2O + salicyl-6-hydroxy-2-cyclohexene-on-oyl <=> H(+) + salicyl alcohol + 6-hydroxy-2-cyclohexen-one-carboxylate in the intracellular. MNXR22021_i (EC 3.1.1.1), encoded by MetaCyc_GJYA_731_MONOMER or MetaCyc_GJYA_2037_MONOMER or MetaCyc_GJYA_1141_MONOMER.
- (S)-4,5-dihydroxypentane-2,3-dione <=> (2R,4S)-2-methyl-2,4-dihydroxydihydrofuran-3-one in the intracellular. MNXR62124_i, no gene assigned.
- H2O + (2R,4S)-2-methyl-2,4-dihydroxydihydrofuran-3-one <=> (2R,4S)-2-methyltetrahydrofuran-2,3,3,4-tetrol in the intracellular. MNXR62125_i, no gene assigned.
- H(+) + serine zwitterion + phosphate <=> H(+) + O-phosphonatooxyserine(2-) + H2O in the intracellular. MNXR56429_i (EC 3.1.3.3), encoded by MetaCyc_GJYA_1438_MONOMER.
- (6R)-5,10-methenyltetrahydrofolate + ADP + phosphate <=> (6S)-5-formyltetrahydrofolate(2-) + ATP in the intracellular. MNXR2316_i (EC 6.3.3.2), encoded by MetaCyc_GJYA_1960_MONOMER.
- H(+) + 3-isopropenyl-6-oxoheptanoate <=> 7-hydroxy-4-isopropenyl-7-methyloxepan-2-one in the intracellular. MNXR24096_i (EC 1.14.13.105), no gene assigned.
- (S)-4,5-dihydroxypentane-2,3-dione <=> (2S,4S)-2-methyl-2,4-dihydroxydihydrofuran-3-one in the intracellular. MNXR20792_i, no gene assigned.
- H2O + (2S,4S)-2-methyl-2,4-dihydroxydihydrofuran-3-one <=> (2S,4S)-2-methyl-2,3,3,4-tetrahydroxytetrahydrofuran in the intracellular. MNXR20794_i, no gene assigned.
- 2-acylglycerol <=> a monoacylglycerol in the intracellular. MNXR63184_i, no gene assigned.
- 3-methyladenine + a DNA containing a purinic site <=> a DNA with alkylated adenine + H2O in the intracellular. MNXR24216_i (EC 3.2.2.20), encoded by MetaCyc_GJYA_1082_MONOMER.
- ADP + single-stranded DNA + phosphate <=> a supercoiled duplex DNA + ATP in the intracellular. MNXR63871_i, encoded by MetaCyc_GJYA_1461_MONOMER or MetaCyc_GJYA_1785_MONOMER or MetaCyc_GJYA_2066_MONOMER.
- glycine + L-tyrosine zwitterion + L-aspartate(1-) + L-lysinium(1+) + L-threonine zwitterion + L-isoleucine zwitterion + L-leucine zwitterion + L-valine zwitterion + L-argininium(1+) + L-asparagine zwitterion + glutamate(1-) + L-glutamine zwitterion + L-proline + L-histidine zwitterion + L-alanine zwitterion + L-serine + L-cysteine zwitterion + L-methionine zwitterion + L-phenylalanine + L-tryptophan zwitterion + AMP + GMP(3-) + CMP + UMP(2-) + dAMP + dGMP(2-) + dCMP(2-) + dTMP + glycogen + ATP => ADP + phosphate + biomass in the biomass. BIOMASS_REACTION, no gene assigned.
- polypeptide <=> 2 polypeptide in the intracellular. MNXR19827_i (EC 3.4.11.-, 3.4.11.2, 3.4.21.-), encoded by MetaCyc_GJYA_1069_MONOMER.
- ATP + protein polypeptide chain <=> a phosphoprotein + ADP in the intracellular. ATP:protein phosphotransferase (EC 2.7.1.13, 2.7.11.1, 2.7.11.10, 2.7.11.11, 2.7.11.12, 2.7.11.13, 2.7.11.17, 2.7.11.21, 2.7.11.22, 2.7.11.24, 2.7.11.25, 2.7.11.30, 2.7.11.8, 2.7.11.9, 2.7.12.1, 2.7.12.2), encoded by MetaCyc_GJYA_1501_MONOMER or MetaCyc_GJYA_446_MONOMER. KEGG R00162.
- H2O + a phosphoprotein <=> protein polypeptide chain + phosphate in the intracellular. Phosphoprotein phosphohydrolase (EC 3.1.3.16), encoded by MetaCyc_GJYA_445_MONOMER. KEGG R00164.
- H2O + beta-D-fructofuranoside <=> beta-D-fructofuranose + beta-D-fructofuranoside in the intracellular. MNXR63848_i (EC 3.2.1.26), encoded by MetaCyc_GJYA_297_MONOMER or MetaCyc_GJYA_1698_MONOMER or MetaCyc_GJYA_1794_MONOMER.